SRR9220259.asm1 (Gibbons-Lab/2021_microbiome_course_data): PHAs Metabolism
Organism: an organism or community that the file does not name
73 reactions and 3 genes.
The model file names no subsystems; reactions are grouped by the subsystem or pathway that their identifiers have in BiGG, VMH, KEGG or MetaCyc, so a group may be only a fragment of its pathway.

1. 3 Hydroxyacyl ACPCoA Transacylase (3HAACOAT80)
   (R)-3-Hydroxyoctanoyl-[acyl-carrier protein] + CoA ⇌ Acyl carrier protein + (R)-Hydroxyoctanoyl-CoA  (cytosol)

2. R hydroxy acyl CoA thioesterase  C80 (RHACOAE80)
   (R)-Hydroxyoctanoyl-CoA + H2O → 3 hydroxyoctanoic acid + CoA + H+  (cytosol)
   Genes: k141_210_9

3. R 3 Hydroxyacid Acyl CoA Synthetase  C80 (ACSPHAC80)
   3 hydroxyoctanoic acid + ATP + CoA → (R)-Hydroxyoctanoyl-CoA + AMP + Diphosphate  (cytosol)
   Genes: k141_41_112

4. 3R  3 Hydroxyacyl CoANADP oxidoreductase (RHACOAR80), EC 1.1.1.36
   3-Oxooctanoyl-CoA + H+ + NADPH ⇌ (R)-Hydroxyoctanoyl-CoA + NADP+  (cytosol)
   Genes: k141_195_51

5. R 3 Hydroxyacid Acyl CoA Synthetase  C40 (ACSPHAC40)
   ATP + (R)-3-Hydroxybutanoate + CoA → (R)-3-Hydroxybutyryl-CoA + AMP + Diphosphate  (cytosol)
   Genes: k141_41_112

6. 3 Hydroxy 4 Acetylthiobutanoyl CoA Hydrolase (HATBH)
   3 Hydroxy 4 acetylthiobutanyl CoA + H2O → 3 Hydroxy 4 acetylthiobutanoic acid + CoA + H+  (cytosol)
   Genes: k141_210_9

7. 3R  3 Hydroxyacyl CoANADP oxidoreductase (RHACOAR100), EC 1.1.1.36
   3-Oxodecanoyl-CoA + H+ + NADPH ⇌ (R)-Hydroxydecanoyl-CoA + NADP+  (cytosol)
   Genes: k141_195_51

8. R hydroxy acyl CoA thioesterase  C100 (RHACOAE100)
   (R)-Hydroxydecanoyl-CoA + H2O → 3 hydroxydecanoic acid + CoA + H+  (cytosol)
   Genes: k141_210_9

9. R 3 Hydroxyacid Acyl CoA Synthetase  C100 (ACSPHAC100)
   3 hydroxydecanoic acid + ATP + CoA → (R)-Hydroxydecanoyl-CoA + AMP + Diphosphate  (cytosol)
   Genes: k141_41_112

10. 3R  3 Hydroxyacyl CoANADP oxidoreductase (RHACOAR101)
   3 oxo 4Z decenoyl CoA + H+ + NADPH ⇌ 3 Hydroxy 4Z decenoyl CoA + NADP+  (cytosol)
   Genes: k141_195_51

11. 3 hydroxyacyl Coa dehydratase   R  3 hydroxy  4Z  decenyl CoA (RECOAH26)
   3 Hydroxy 4Z decenoyl CoA ⇌ 2 trans 4 cis decadienoyl CoA + H2O  (cytosol)

12. R hydroxy phenyl acyl CoA thioesterase  C101 (RHACOAEP101)
   3 Hydroxy 4Z decenoyl CoA + H2O → 3 Hydroxy 4Z decenic acid + CoA + H+  (cytosol)
   Genes: k141_210_9

13. R 3 Hydroxyacid Acyl CoA Synthetase  C101 (ACSPHAC101)
   3 Hydroxy 4Z decenic acid + ATP + CoA → 3 Hydroxy 4Z decenoyl CoA + AMP + Diphosphate  (cytosol)
   Genes: k141_41_112

14. R  Hydroxyacyl CoANADP oxidoreductase (RHACOAR120)
   3-Oxododecanoyl-CoA + H+ + NADPH ⇌ (R)-3-Hydroxydodecanoyl-CoA + NADP+  (cytosol)
   Genes: k141_195_51

15. R hydroxy acyl CoA thioesterase  C120 (RHACOAE120)
   (R)-3-Hydroxydodecanoyl-CoA + H2O → 3 Hydroxydodecanoic acid + CoA + H+  (cytosol)
   Genes: k141_210_9

16. R 3 Hydroxyacid Acyl CoA Synthetase  C120 (ACSPHAC120)
   3 Hydroxydodecanoic acid + ATP + CoA → (R)-3-Hydroxydodecanoyl-CoA + AMP + Diphosphate  (cytosol)
   Genes: k141_41_112

17. R  Hydroxyacyl CoANADP oxidoreductase (RHACOAR121d5)
   3 oxo 5Z dodedecenyl CoA + H+ + NADPH ⇌ (R)-Hydroxydodecanoyl-5-en-CoA + NADP+  (cytosol)
   Genes: k141_195_51

18. R hydroxy acyl CoA thioesterase  C121 (RHACOAE121)
   (R)-Hydroxydodecanoyl-5-en-CoA + H2O → 3 Hydroxydodecanoic 5 en acid + CoA + H+  (cytosol)
   Genes: k141_210_9

19. R 3 Hydroxyacid Acyl CoA Synthetase  C121 (ACSPHAC121)
   3 Hydroxydodecanoic 5 en acid + ATP + CoA → (R)-Hydroxydodecanoyl-5-en-CoA + AMP + Diphosphate  (cytosol)
   Genes: k141_41_112

20. R  Hydroxyacyl CoANADP oxidoreductase (RHACOAR121d6)
   3 oxo 6Z dodedecenyl CoA + H+ + NADPH ⇌ 3 hydroxy 6Z dodedecenyl CoA + NADP+  (cytosol)
   Genes: k141_195_51

21. R hydroxy acyl CoA thioesterase  C121d6 (RHACOAE121d6)
   3 hydroxy 6Z dodedecenyl CoA + H2O → 3 Hydroxydodecanoic 6 en acid + CoA + H+  (cytosol)
   Genes: k141_210_9

22. R 3 Hydroxyacid Acyl CoA Synthetase  C121d6 (ACSPHAC121d6)
   3 Hydroxydodecanoic 6 en acid + ATP + CoA → 3 hydroxy 6Z dodedecenyl CoA + AMP + Diphosphate  (cytosol)
   Genes: k141_41_112

23. 3R  3 Hydroxyacyl CoANADP oxidoreductase (RHACOAR140), EC 1.1.1.36
   3-Oxotetradecanoyl-CoA + H+ + NADPH ⇌ (R)-3-hydroxytetradecanoyl-coa + NADP+  (cytosol)
   Genes: k141_195_51

24. R hydroxy acyl CoA thioesterase  C140 (RHACOAE140)
   (R)-3-hydroxytetradecanoyl-coa + H2O → 3 Hydroxytetradecanoic acid + CoA + H+  (cytosol)
   Genes: k141_210_9

25. R 3 Hydroxyacid Acyl CoA Synthetase  C140 (ACSPHAC140)
   3 Hydroxytetradecanoic acid + ATP + CoA → (R)-3-hydroxytetradecanoyl-coa + AMP + Diphosphate  (cytosol)
   Genes: k141_41_112

26. R  Hydroxyacyl CoANADP oxidoreductase (RHACOAR141d5)
   3 oxo 5Z tetradecenyl CoA + H+ + NADPH ⇌ 3 hydroxy 5Z tetradecenyl CoA + NADP+  (cytosol)
   Genes: k141_195_51

27. R hydroxy acyl CoA thioesterase  C141 (RHACOAE141d5)
   3 hydroxy 5Z tetradecenyl CoA + H2O → 3 hydroxy 5Z tetradecenic acid + CoA + H+  (cytosol)
   Genes: k141_210_9

28. R 3 Hydroxyacid Acyl CoA Synthetase  C141 (ACSPHAC141d5)
   3 hydroxy 5Z tetradecenic acid + ATP + CoA → 3 hydroxy 5Z tetradecenyl CoA + AMP + Diphosphate  (cytosol)
   Genes: k141_41_112

29. R  Hydroxyacyl CoANADP oxidoreductase (RHACOAR141d7)
   3 oxo 7Z tetradecenyl CoA + H+ + NADPH ⇌ (R)-3-hydroxy-cis-myristol-7-eoyl-CoA + NADP+  (cytosol)
   Genes: k141_195_51

30. R hydroxy acyl CoA thioesterase  C141 (RHACOAE141)
   (R)-3-hydroxy-cis-myristol-7-eoyl-CoA + H2O → 3 hydroxy cis myristol 7 en + CoA + H+  (cytosol)
   Genes: k141_210_9

31. R 3 Hydroxyacid Acyl CoA Synthetase  C141 (ACSPHAC141)
   3 hydroxy cis myristol 7 en + ATP + CoA → (R)-3-hydroxy-cis-myristol-7-eoyl-CoA + AMP + Diphosphate  (cytosol)
   Genes: k141_41_112

32. R  Hydroxyacyl CoANADP oxidoreductase (RHACOAR142)
   3 oxo 5Z 8Z tetradec dienyl CoA + H+ + NADPH ⇌ 3 hydroxy 5Z 8Z tetradecedienyl CoA + NADP+  (cytosol)
   Genes: k141_195_51

33. R hydroxy acyl CoA thioesterase  C142 (RHACOAE142)
   3 hydroxy 5Z 8Z tetradecedienyl CoA + H2O → 3 hydroxy 5Z 8Z tetradecedienic acid + CoA + H+  (cytosol)
   Genes: k141_210_9

34. R 3 Hydroxyacid Acyl CoA Synthetase  C142 (ACSPHAC142)
   3 hydroxy 5Z 8Z tetradecedienic acid + ATP + CoA → 3 hydroxy 5Z 8Z tetradecedienyl CoA + AMP + Diphosphate  (cytosol)
   Genes: k141_41_112

35. 3R  3 Hydroxyacyl CoANADP oxidoreductase (RHACOAR60), EC 1.1.1.36
   3-Oxohexanoyl-CoA + H+ + NADPH ⇌ (R)-Hydroxyhexanoyl-CoA + NADP+  (cytosol)
   Genes: k141_195_51

36. R hydroxy acyl CoA thioesterase  C60 (RHACOAE60)
   (R)-Hydroxyhexanoyl-CoA + H2O → 3 hydroxyhexanoic acid + CoA + H+  (cytosol)
   Genes: k141_210_9

37. R 3 Hydroxyacid Acyl CoA Synthetase  C60 (ACSPHAC60)
   3 hydroxyhexanoic acid + ATP + CoA → (R)-Hydroxyhexanoyl-CoA + AMP + Diphosphate  (cytosol)
   Genes: k141_41_112

38. 3R  3 Hydroxyacyl CoANADP oxidoreductase (RHACOAR70)
   3 oxoheptanoyl CoA + H+ + NADPH ⇌ 3 Hydroxyheptanoyl CoA + NADP+  (cytosol)
   Genes: k141_195_51

39. R hydroxy acyl CoA thioesterase  C70 (RHACOAE70)
   3 Hydroxyheptanoyl CoA + H2O → 3 hydroxyheptanoic acid + CoA + H+  (cytosol)
   Genes: k141_210_9

40. R 3 Hydroxyacid Acyl CoA Synthetase  C70 (ACSPHAC70)
   3 hydroxyheptanoic acid + ATP + CoA → 3 Hydroxyheptanoyl CoA + AMP + Diphosphate  (cytosol)
   Genes: k141_41_112

41. 3R  3 Hydroxyacyl CoANADP oxidoreductase (RHACOAR90)
   3 Oxononanoyl CoA + H+ + NADPH ⇌ 3 Hydroxynonanoyl CoA + NADP+  (cytosol)
   Genes: k141_195_51

42. R hydroxy acyl CoA thioesterase  C90 (RHACOAE90)
   3 Hydroxynonanoyl CoA + H2O → 3 hydroxynonanoic acid + CoA + H+  (cytosol)
   Genes: k141_210_9

43. R 3 Hydroxyacid Acyl CoA Synthetase  C90 (ACSPHAC90)
   3 hydroxynonanoic acid + ATP + CoA → 3 Hydroxynonanoyl CoA + AMP + Diphosphate  (cytosol)
   Genes: k141_41_112

44. R  Hydroxyacyl CoANADP oxidoreductase (RHACOARP100)
   3 Oxophenyldecanoyl CoA + H+ + NADPH ⇌ 3 Hydroxyphenyldecanoyl CoA + NADP+  (cytosol)
   Genes: k141_195_51

45. R hydroxy phenyl acyl CoA thioesterase  Phenyl C100 (RHACOAEP100)
   3 Hydroxyphenyldecanoyl CoA + H2O → 3 Hydroxy 10 phenyldecanoic acid + CoA + H+  (cytosol)
   Genes: k141_210_9

46. R 3 Hydroxyacid Acyl CoA Synthetase  Phenyl C100 (ACSPHACP100)
   3 Hydroxy 10 phenyldecanoic acid + ATP + CoA → 3 Hydroxyphenyldecanoyl CoA + AMP + Diphosphate  (cytosol)
   Genes: k141_41_112

47. R  Hydroxyacyl CoANADP oxidoreductase (RHACOARP40)
   3 Oxophenylbutanoyl CoA + H+ + NADPH ⇌ 3 Hydroxyphenylbutanoyl CoA + NADP+  (cytosol)
   Genes: k141_195_51

48. R hydroxy phenyl acyl CoA thioesterase  Phenyl C40 (RHACOAEP40)
   3 Hydroxyphenylbutanoyl CoA + H2O → 3 Hydroxyphenylbutanoic acid + CoA + H+  (cytosol)
   Genes: k141_210_9

49. R 3 Hydroxyacid Acyl CoA Synthetase  Phenyl C40 (ACSPHACP40)
   3 Hydroxyphenylbutanoic acid + ATP + CoA → 3 Hydroxyphenylbutanoyl CoA + AMP + Diphosphate  (cytosol)
   Genes: k141_41_112

50. R  Hydroxyacyl CoANADP oxidoreductase (RHACOARP50)
   3 Oxophenylpentanoyl CoA + H+ + NADPH ⇌ 3 Hydroxyphenylpentanoyl CoA + NADP+  (cytosol)
   Genes: k141_195_51

51. R hydroxy phenyl acyl CoA thioesterase  Phenyl C50 (RHACOAEP50)
   3 Hydroxyphenylpentanoyl CoA + H2O → 3 Hydroxy 5 phenylpentanoic acic + CoA + H+  (cytosol)
   Genes: k141_210_9

52. R 3 Hydroxyacid Acyl CoA Synthetase  Phenyl C50 (ACSPHACP50)
   3 Hydroxy 5 phenylpentanoic acic + ATP + CoA → 3 Hydroxyphenylpentanoyl CoA + AMP + Diphosphate  (cytosol)
   Genes: k141_41_112

53. R  Hydroxyacyl CoANADP oxidoreductase (RHACOARP60)
   3 Oxophenylhexanoyl CoA + H+ + NADPH ⇌ 3 Hydroxyphenylhexanoyl CoA + NADP+  (cytosol)
   Genes: k141_195_51

54. R hydroxy phenyl acyl CoA thioesterase  Phenyl C60 (RHACOAEP60)
   3 Hydroxyphenylhexanoyl CoA + H2O → 3 Hydroxy 6 phenylhexanoic acid + CoA + H+  (cytosol)
   Genes: k141_210_9

55. R 3 Hydroxyacid Acyl CoA Synthetase  Phenyl C60 (ACSPHACP60)
   3 Hydroxy 6 phenylhexanoic acid + ATP + CoA → 3 Hydroxyphenylhexanoyl CoA + AMP + Diphosphate  (cytosol)
   Genes: k141_41_112

56. R  Hydroxyacyl CoANADP oxidoreductase (RHACOARP70)
   3 Oxophenylheptanoyl CoA + H+ + NADPH ⇌ 3 Hydroxyphenylheptanoyl CoA + NADP+  (cytosol)
   Genes: k141_195_51

57. R hydroxy phenyl acyl CoA thioesterase  Phenyl C70 (RHACOAEP70)
   3 Hydroxyphenylheptanoyl CoA + H2O → 3 Hydroxy 7 phenylheptanoic acid + CoA + H+  (cytosol)
   Genes: k141_210_9

58. R 3 Hydroxyacid Acyl CoA Synthetase  Phenyl C70 (ACSPHACP70)
   3 Hydroxy 7 phenylheptanoic acid + ATP + CoA → 3 Hydroxyphenylheptanoyl CoA + AMP + Diphosphate  (cytosol)
   Genes: k141_41_112

59. R  Hydroxyacyl CoANADP oxidoreductase (RHACOARP80)
   3 Oxophenyloctanoyl CoA + H+ + NADPH ⇌ 3 Hydroxyphenyloctanoyl CoA + NADP+  (cytosol)
   Genes: k141_195_51

60. R hydroxy phenyl acyl CoA thioesterase  Phenyl C80 (RHACOAEP80)
   3 Hydroxyphenyloctanoyl CoA + H2O → 3 Hydroxy 8 phenyloctanoic acid + CoA + H+  (cytosol)
   Genes: k141_210_9

61. R 3 Hydroxyacid Acyl CoA Synthetase  Phenyl C80 (ACSPHACP80)
   3 Hydroxy 8 phenyloctanoic acid + ATP + CoA → 3 Hydroxyphenyloctanoyl CoA + AMP + Diphosphate  (cytosol)
   Genes: k141_41_112

62. R  Hydroxyacyl CoANADP oxidoreductase (RHACOARP90)
   3 Oxophenylnonanoyl CoA + H+ + NADPH ⇌ 3 Hydroxyphenylnonanoyl CoA + NADP+  (cytosol)
   Genes: k141_195_51

63. R hydroxy phenyl acyl CoA thioesterase  Phenyl C90 (RHACOAEP90)
   3 Hydroxyphenylnonanoyl CoA + H2O → 3 Hydroxy 9 phenylnonanoic acid + CoA + H+  (cytosol)
   Genes: k141_210_9

64. R 3 Hydroxyacid Acyl CoA Synthetase  Phenyl C90 (ACSPHACP90)
   3 Hydroxy 9 phenylnonanoic acid + ATP + CoA → 3 Hydroxyphenylnonanoyl CoA + AMP + Diphosphate  (cytosol)
   Genes: k141_41_112

65. R  Hydroxyacyl CoANADP oxidoreductase (RHACOART60)
   3 Oxo 6 acetylthiohexanoyl CoA + H+ + NADPH ⇌ 3 Hydroxy 6 acetylthiohexanoyl CoA + NADP+  (cytosol)
   Genes: k141_195_51

66. R hydroxy acetylthio acyl CoA thioesterase  Acetylthio C60 (RHACOAET60)
   3 Hydroxy 6 acetylthiohexanoyl CoA + H2O → 3 Hydroxy 6acetylthiohexanoic acid + CoA + H+  (cytosol)
   Genes: k141_210_9

67. R 3 Hydroxyacid Acyl CoA Synthetase  Acetylthio C60 (ACSPHACT60)
   3 Hydroxy 6acetylthiohexanoic acid + ATP + CoA → 3 Hydroxy 6 acetylthiohexanoyl CoA + AMP + Diphosphate  (cytosol)
   Genes: k141_41_112

68. R 3 Hydroxyacid Acyl CoA Synthetase  C160 (ACSPHAC160)
   3 Hydroxyhexadecanoic acid + ATP + CoA → 3 Hydroxyhexadecanoyl CoA + AMP + Diphosphate  (cytosol)
   Genes: k141_41_112

69. R hydroxy acyl CoA thioesterase  C160 (RHACOAE160)
   3 Hydroxyhexadecanoyl CoA + H2O → 3 Hydroxyhexadecanoic acid + CoA + H+  (cytosol)
   Genes: k141_210_9

70. R 3 Hydroxyacid Acyl CoA Synthetase  C50 (ACSPHAC50)
   3 Hydroxypentanoic acid + ATP + CoA → 3 Hydroxpypentoyl CoA + AMP + Diphosphate  (cytosol)
   Genes: k141_41_112

71. R hydroxy acyl CoA thioesterase  C50 (RHACOAE50)
   3 Hydroxpypentoyl CoA + H2O → 3 Hydroxypentanoic acid + CoA + H+  (cytosol)
   Genes: k141_210_9

72. R 3 Hydroxyacid Acyl CoA Synthetase  Acetylthio C40 (ACSPHACT40)
   3 Hydroxy 4 acetylthiobutanoic acid + ATP + CoA → 3 Hydroxy 4 acetylthiobutanyl CoA + AMP + Diphosphate  (cytosol)
   Genes: k141_41_112

73. R hydroxy acetylthio acyl CoA thioesterase  Acetylthio C40 (RHACOAET40)
   3 Hydroxy 4 acetylthiobutanyl CoA + H2O → 3 Hydroxy 4 acetylthiobutanoic acid + CoA + H+  (cytosol)
   Genes: k141_210_9

Genes: k141_41_112, k141_210_9, k141_195_51